HCN detoxification in Arabidopsis thaliana
Subsystem of Model Exported from COBRA Toolbox (emilpaulitz/PCM), a genome-scale metabolic model of Arabidopsis thaliana. It holds 3 reactions and 6 genes.

1. L-cysteine hydrogen-sulfide-lyase (adding HCN), EC 4.4.1.9
   Cysteine + Hydrogen cyanide <-> H+, proton + Hydrosulfide + 3-Cyano-L-alanine  (chloroplast)
   Genes: Potri.002G160800 or Potri.014G086300
   Rhea 17821, 17822; KEGG R03524; MetaNetX MNXR147877
   Note: Evidence and GPR from Uniprot or BRENDA

2. L-asparagine hydro-lyase (3-cyanoalanine-forming), EC 3.5.5.4, 4.2.1.65
   H2O, water + 3-Cyano-L-alanine -> L-Asparagine  (chloroplast)
   Genes: Potri.004G199600 or Potri.006G207700 or Potri.009G161001 or Potri.016G074200
   Rhea 15385, 15386; KEGG R01267; MetaNetX MNXR106897
   Note: Evidence and GPR from Uniprot or BRENDA

Boundary reactions, chloroplast, both ways: Hydrogen cyanide.